Transport, Outer Membrane in an organism or community that the file does not name
Subsystem of SRR9220275.asm1 (Gibbons-Lab/2021_microbiome_course_data), a genome-scale metabolic model of an organism or community that the file does not name. It holds 16 reactions.
The model file names no subsystems; reactions are grouped by the subsystem or pathway that their identifiers have in BiGG, VMH, KEGG or MetaCyc, so a group may be only a fragment of its pathway.

- 1,4-alpha-D-glucan [extracellular space] → 1,4-alpha-D-glucan [periplasm]. 1,4-alpha-D-glucan transport via diffusion (extracellular to periplasm) irreversible (EC 2.4.1.161), no gene assigned. MetaNetX MNXR94694.
- 2,5-diketo-D-gluconate [extracellular space] ⇌ 2,5-diketo-D-gluconate [periplasm]. 2 5 diketo D gluconate transport via diffusion  extracellular to periplasm, no gene assigned.
- 3-Oxoadipate [extracellular space] ⇌ 3-Oxoadipate [periplasm]. 3OXOADPt LPAREN ex RPAREN, no gene assigned. MetaNetX MNXR94968.
- 5-Aminopentanoate [extracellular space] ⇌ 5-Aminopentanoate [periplasm]. D amino valeric acid transport via diffusion  extracellular to periplasm, no gene assigned.
- Cellulose (n=4 repeating units) [periplasm] → Cellulose (n=4 repeating units) [extracellular space]. Cellulose export system, no gene assigned.
- Deoxyadenosine [extracellular space] ⇌ Deoxyadenosine [periplasm]. Deoxyadenosine transport via diffusion (extracellular to periplasm), no gene assigned. MetaNetX MNXR97081.
- Deoxycytidine [extracellular space] ⇌ Deoxycytidine [periplasm]. Deoxycytidine transport via diffusion (extracellular to periplasm), no gene assigned. MetaNetX MNXR97208.
- Deoxyuridine [extracellular space] ⇌ Deoxyuridine [periplasm]. Deoxyuridine transport via diffusion (extracellular to periplasm), no gene assigned. MetaNetX MNXR97819.
- Fe(III)dicitrate [extracellular space] + H+ [periplasm] → Fe(III)dicitrate [periplasm] + H+ [cytosol]. Ferric-dicitrate transport via ton system (extracellular), no gene assigned. MetaNetX MNXR99509.
- Fe-enterobactin [extracellular space] + H+ [periplasm] → Fe-enterobactin [periplasm] + H+ [cytosol]. Fe-enterobactin transport via ton system (extracellular), no gene assigned. MetaNetX MNXR99549.
- Indole 3 acetate [periplasm] ⇌ Indole 3 acetate [extracellular space]. Indole 3 acetate transport  exterior, no gene assigned.
- Inosine [extracellular space] ⇌ Inosine [periplasm]. Inosine transport via diffusion (extracellular to periplasm), no gene assigned. MetaNetX MNXR100849.
- Maltose [extracellular space] → Maltose [periplasm]. MaltoseMaltotriose transport via diffusion (extracellular to periplasm) irreversible, no gene assigned. Rhea 33171, 33172; MetaNetX MNXR101364.
- Phenylethyl alcohol [extracellular space] ⇌ Phenylethyl alcohol [periplasm]. Phenylethanol transport difusion, no gene assigned.
- 3 hydroxy cis myristol 7 en [periplasm] ⇌ 3 hydroxy cis myristol 7 en [extracellular space]. R 3 Hydroxy acid transport diffusion C141  extracellularperiplasm, no gene assigned.
- H+ [periplasm] + Salmochelin-S4-Fe-III [extracellular space] → H+ [cytosol] + Salmochelin-S4-Fe-III [periplasm]. Salmochelin S4 Fe III transport via ton system extracellular, no gene assigned. MetaNetX MNXR104258.